Miscellaneous in Streptococcus mutans TCI 125
Subsystem of AGORA2 Streptococcus mutans TCI 125, a genome-scale metabolic model of Streptococcus mutans TCI 125, version 2.01. It holds 6 reactions and 10 genes.

- L-arginine + Glyceraldehyde 3-phosphate <=> H+ + L-N2-(2-Carboxyethyl)arginine + phosphate in the cytosol. D-Glyceraldehyde 3-phosphate phosphatase, encoded by K75_RS0106705 or WP_002266964.1 or WP_002266946.1 or K75_RS0106920.
- CO2 + H2O <=> H+ + Bicarbonate in the cytosol. Carboxylic Acid Dissociation (EC 4.2.1.1), encoded by (WP_002266629.1 or K75_RS0107010 or K75_RS0101385) or WP_002262519.1.
- 2-Hydroxymethylnaphthalene + NAD+ <=> 2-Naphthaldehyde + H+ + NADH in the cytosol. alcohol:NAD+ oxidoreductase, encoded by K75_RS0108160 or K75_RS0100655.
- 1-Hydroxymethylnaphthalene + NAD+ <=> 1-Naphthaldehyde + H+ + NADH in the cytosol. alcohol:NAD+ oxidoreductase, encoded by K75_RS0108160 or K75_RS0100655.
- Primary alcohol + NAD+ <=> Aldehyde + H+ + NADH in the cytosol. primary_alcohol:NAD+ oxidoreductase, encoded by K75_RS0100655 or K75_RS0108160.
- Secondary alcohol + NAD+ <=> H+ + Ketone + NADH in the cytosol. Secondary_alcohol:NAD+ oxidoreductase, encoded by K75_RS0100655 or K75_RS0108160.

Genes: K75_RS0106705, WP_002266964.1, WP_002266946.1, K75_RS0106920, WP_002266629.1, K75_RS0107010, K75_RS0101385, WP_002262519.1, K75_RS0108160, K75_RS0100655